A KEGG organism pathway
Organism: Diaphorobacter ruginosibacter (Prokaryotes > Bacteria > Betaproteobacteria > Diaphorobacter)
Derived from the reference map by orthology, which does not show that the pathway is active here.
Only part of this genome's gene assignments is listed here.

Reaction sequence 1 (genes listed for only part of it):
1. Catechol => 2-Hydroxymuconate semialdehyde. Catechol + Oxygen <=> 2-Hydroxymuconate semialdehyde (R00816, EC 1.13.11.2). Catalysed by catechol 2,3-dioxygenase: H9K76_11620.
2. 2-Hydroxymuconate semialdehyde => 2-Hydroxymuconate. 2-Hydroxymuconate semialdehyde + NAD+ + H2O <=> 2-Hydroxymuconate + NADH + H+ (R02762, EC 1.2.1.85). Catalysed by aminomuconate-semialdehyde/2-hydroxymuconate-6-semialdehyde dehydrogenase: H9K76_11635, H9K76_22935.
3. 2-Hydroxymuconate <=> gamma-Oxalocrotonate (R03966, EC 5.3.2.6). Catalysed by 4-oxalocrotonate tautomerase: H9K76_01415, H9K76_11655, H9K76_20395.
4. gamma-Oxalocrotonate => 2-Hydroxy-2,4-pentadienoate. gamma-Oxalocrotonate <=> 2-Hydroxy-2,4-pentadienoate + CO2 (R02602, EC 4.1.1.77). Catalysed by 2-oxo-3-hexenedioate decarboxylase: dmpH (H9K76_11650), H9K76_22950.
  Alternative to steps 2-4: 2-Hydroxymuconate semialdehyde => 2-Hydroxy-2,4-pentadienoate. 2-Hydroxy-2,4-pentadienoate + Formate <=> 2-Hydroxymuconate semialdehyde + H2O (R02604, EC 3.7.1.9). Catalysed by 2-hydroxymuconate-semialdehyde hydrolase: H9K76_11640.
5. 2-Hydroxy-2,4-pentadienoate => 4-Hydroxy-2-oxopentanoate. 2-Hydroxy-2,4-pentadienoate + H2O <=> 4-Hydroxy-2-oxopentanoate (R02601, EC 4.2.1.80). Catalysed by 2-keto-4-pentenoate hydratase: H9K76_12425, H9K76_22945, H9K76_23255; 2-oxopent-4-enoate/cis-2-oxohex-4-enoate hydratase: dmpE (H9K76_11645).
6. 4-Hydroxy-2-oxopentanoate => Pyruvate + Acetaldehyde. Acetaldehyde + Pyruvate <=> 4-Hydroxy-2-oxopentanoate (R00750, EC 4.1.3.39). Catalysed by 4-hydroxy 2-oxovalerate aldolase: dmpG (H9K76_21090).
7. Acetaldehyde => Acetyl-CoA. Acetaldehyde + CoA + NAD+ <=> Acetyl-CoA + NADH + H+ (R00228, EC 1.2.1.10). Catalysed by acetaldehyde dehydrogenase: H9K76_21085.
8. New starting compound: 4-Methylcatechol => 2-Hydroxy-5-methyl-cis,cis-muconic semialdehyde. 4-Methylcatechol + Oxygen <=> 2-Hydroxy-5-methyl-cis,cis-muconic semialdehyde (R05295, EC 1.13.11.2). Catalysed by catechol 2,3-dioxygenase: H9K76_11620.
9. 2-Hydroxy-5-methyl-cis,cis-muconic semialdehyde => 2-Hydroxy-5-methyl-cis,cis-muconate. 2-Hydroxy-5-methyl-cis,cis-muconic semialdehyde + NAD+ + H2O <=> 2-Hydroxy-5-methyl-cis,cis-muconate + NADH + H+ (R05353, EC 1.2.1.85). Catalysed by aminomuconate-semialdehyde/2-hydroxymuconate-6-semialdehyde dehydrogenase: H9K76_11635, H9K76_22935.
10. 2-Hydroxy-5-methyl-cis,cis-muconate <=> 2-Oxo-5-methyl-cis-muconate (R05389, EC 5.3.2.6). Catalysed by 4-oxalocrotonate tautomerase: H9K76_01415, H9K76_11655, H9K76_20395.
11. 2-Oxo-5-methyl-cis-muconate => 2-Hydroxy-cis-hex-2,4-dienoate. 2-Oxo-5-methyl-cis-muconate <=> 2-Hydroxy-cis-hex-2,4-dienoate + CO2 (R05374, EC 4.1.1.77). Catalysed by 2-oxo-3-hexenedioate decarboxylase: dmpH, H9K76_22950.
  Alternative to steps 9-11: 2-Hydroxy-5-methyl-cis,cis-muconic semialdehyde => 2-Hydroxy-cis-hex-2,4-dienoate. 2-Hydroxy-5-methyl-cis,cis-muconic semialdehyde + H2O <=> Formate + 2-Hydroxy-cis-hex-2,4-dienoate (R05865, EC 3.7.1.9). Catalysed by 2-hydroxymuconate-semialdehyde hydrolase: H9K76_11640.
12. 2-Hydroxy-cis-hex-2,4-dienoate => 4-Hydroxy-2-oxohexanoic acid. 2-Hydroxy-cis-hex-2,4-dienoate + H2O <=> 4-Hydroxy-2-oxohexanoic acid (R05864, EC 4.2.1.132). Catalysed by 2-oxopent-4-enoate/cis-2-oxohex-4-enoate hydratase: dmpE.
13. 4-Hydroxy-2-oxohexanoic acid => Pyruvate + Propanal. Reaction R05298.
14. Propanal => Propanoyl-CoA. Reaction R09097.

Reaction sequence 2:
1. 3,4-Dihydroxyphenylacetate => 2-Hydroxy-5-carboxymethylmuconate semialdehyde. 3,4-Dihydroxyphenylacetate + Oxygen <=> 2-Hydroxy-5-carboxymethylmuconate semialdehyde (R03303, EC 1.13.11.15). Catalysed by 3,4-dihydroxyphenylacetate 2,3-dioxygenase: hpaD (H9K76_08050).
2. 2-Hydroxy-5-carboxymethylmuconate semialdehyde => 5-Carboxymethyl-2-hydroxymuconate. 2-Hydroxy-5-carboxymethylmuconate semialdehyde + NAD+ + H2O <=> 5-Carboxymethyl-2-hydroxymuconate + NADH + H+ (R04418, EC 1.2.1.60). Catalysed by 5-carboxymethyl-2-hydroxymuconic-semialdehyde dehydrogenase: hpaE (H9K76_08040).
3. 5-Carboxymethyl-2-hydroxymuconate <=> 5-Carboxy-2-oxohept-3-enedioate (R04379, EC 5.3.3.10). Catalysed by 5-carboxymethyl-2-hydroxymuconate isomerase: H9K76_08055.
4. 5-Carboxy-2-oxohept-3-enedioate => 2-Hydroxyhepta-2,4-dienedioate. 5-Carboxy-2-oxohept-3-enedioate <=> 2-Hydroxyhepta-2,4-dienedioate + CO2 (R04380, EC 4.1.1.68). Catalysed by 5-oxopent-3-ene-1,2,5-tricarboxylate decarboxylase / 2-hydroxyhepta-2,4-diene-1,7-dioate isomerase: H9K76_08030.
5. 2-Hydroxyhepta-2,4-dienedioate => 2-Oxohept-3-enedioate. 2-Oxohept-3-enedioate <=> 2-Hydroxyhepta-2,4-dienedioate (R04134, EC 5.3.3.-). Catalysed by 5-oxopent-3-ene-1,2,5-tricarboxylate decarboxylase / 2-hydroxyhepta-2,4-diene-1,7-dioate isomerase: H9K76_08030.

Reaction sequence 3:
1. Catechol => cis,cis-Muconate. Catechol + Oxygen <=> cis,cis-Muconate (R00817, EC 1.13.11.1). Catalysed by catechol 1,2-dioxygenase: H9K76_08330.
2. cis,cis-Muconate <=> (S)-5-Oxo-2,5-dihydrofuran-2-acetate (R06989, EC 5.5.1.1). Catalysed by muconate cycloisomerase: H9K76_23280.
3. (S)-5-Oxo-2,5-dihydrofuran-2-acetate <=> 2-Oxo-2,3-dihydrofuran-5-acetate (R06990, EC 5.3.3.4). Catalysed by muconolactone D-isomerase: catC (H9K76_18990).
4. 2-Oxo-2,3-dihydrofuran-5-acetate => 3-Oxoadipate. 2-Oxo-2,3-dihydrofuran-5-acetate + H2O <=> 3-Oxoadipate (R02991, EC 3.1.1.24). Catalysed by 3-oxoadipate enol-lactonase: pcaD (H9K76_19015).

Reaction sequence 4:
1. Benzene => Phenol. Benzene + Oxygen + NADH + H+ <=> Phenol + NAD+ + H2O (R10042, EC 1.14.13.244). Catalysed by phenol/toluene 2-monooxygenase (NADH) P3/A3: H9K76_11600; phenol/toluene 2-monooxygenase (NADH) P1/A1: H9K76_11590; phenol/toluene 2-monooxygenase (NADH) P2/A2: H9K76_11595; phenol/toluene 2-monooxygenase (NADH) P4/A4: H9K76_11605; phenol/toluene 2-monooxygenase (NADH) P5/A5: H9K76_11610; phenol/toluene 2-monooxygenase (NADH) P0/A0: H9K76_11585.
2. Phenol => Catechol. Phenol + Oxygen + NADH + H+ <=> Catechol + NAD+ + H2O (R10043, EC 1.14.13.244). Catalysed by phenol/toluene 2-monooxygenase (NADH) P3/A3: H9K76_11600; phenol/toluene 2-monooxygenase (NADH) P1/A1: H9K76_11590; phenol/toluene 2-monooxygenase (NADH) P2/A2: H9K76_11595; phenol/toluene 2-monooxygenase (NADH) P4/A4: H9K76_11605; phenol/toluene 2-monooxygenase (NADH) P5/A5: H9K76_11610; phenol/toluene 2-monooxygenase (NADH) P0/A0: H9K76_11585.

Further reactions:
  4-Methylcatechol => 3-Methyl-cis,cis-hexadienedioate. 4-Methylcatechol + Oxygen <=> 3-Methyl-cis,cis-hexadienedioate (R05299, EC 1.13.11.1). Catalysed by catechol 1,2-dioxygenase: H9K76_08330.
  3-Methyl-cis,cis-hexadienedioate <=> 3-Methylmuconolactone (R09229, EC 5.5.1.1). Catalysed by muconate cycloisomerase: H9K76_23280.
  2-Carboxy-2,5-dihydro-5-oxofuran-2-acetate => 2-Oxo-2,3-dihydrofuran-5-acetate. 2-Carboxy-2,5-dihydro-5-oxofuran-2-acetate <=> 2-Oxo-2,3-dihydrofuran-5-acetate + CO2 (R03470, EC 4.1.1.44). Catalysed by 4-carboxymuconolactone decarboxylase: H9K76_20715.
  2,3-Dihydroxytoluene => 2-Hydroxy-6-keto-2,4-heptadienoate. 2,3-Dihydroxytoluene + Oxygen <=> 2-Hydroxy-6-keto-2,4-heptadienoate (R04089, EC 1.13.11.2). Catalysed by catechol 2,3-dioxygenase: H9K76_11620.
  Toluene => o-Cresol. Toluene + Oxygen + NADH + H+ <=> o-Cresol + NAD+ + H2O (R03560, EC 1.14.13.243). Catalysed by phenol/toluene 2-monooxygenase (NADH) P3/A3: H9K76_11600; phenol/toluene 2-monooxygenase (NADH) P1/A1: H9K76_11590; phenol/toluene 2-monooxygenase (NADH) P2/A2: H9K76_11595; phenol/toluene 2-monooxygenase (NADH) P4/A4: H9K76_11605; phenol/toluene 2-monooxygenase (NADH) P5/A5: H9K76_11610; phenol/toluene 2-monooxygenase (NADH) P0/A0: H9K76_11585.
  o-Cresol => 2,3-Dihydroxytoluene. o-Cresol + Oxygen + NADH + H+ <=> 2,3-Dihydroxytoluene + NAD+ + H2O (R03608, EC 1.14.13.243). Catalysed by phenol/toluene 2-monooxygenase (NADH) P3/A3: H9K76_11600; phenol/toluene 2-monooxygenase (NADH) P1/A1: H9K76_11590; phenol/toluene 2-monooxygenase (NADH) P2/A2: H9K76_11595; phenol/toluene 2-monooxygenase (NADH) P4/A4: H9K76_11605; phenol/toluene 2-monooxygenase (NADH) P5/A5: H9K76_11610; phenol/toluene 2-monooxygenase (NADH) P0/A0: H9K76_11585.
  3-Vinylcatechol => 2-Hydroxy-6-oxoocta-2,4,7-trienoate. 3-Vinylcatechol + Oxygen <=> 2-Hydroxy-6-oxoocta-2,4,7-trienoate (R05404, EC 1.13.11.2). Catalysed by catechol 2,3-dioxygenase: H9K76_11620.
  2-Hydroxy-6-oxoocta-2,4,7-trienoate => Acrylic acid + 2-Hydroxy-2,4-pentadienoate. 2-Hydroxy-6-oxoocta-2,4,7-trienoate + H2O <=> 2-Hydroxy-2,4-pentadienoate + Acrylic acid (R05362, EC 3.7.1.9). Catalysed by 2-hydroxymuconate-semialdehyde hydrolase: H9K76_11640.
  1-Hydroxymethylnaphthalene => 1-Naphthaldehyde. 1-Hydroxymethylnaphthalene + NAD+ <=> 1-Naphthaldehyde + NADH + H+ (R06917, EC 1.1.1.1). Catalysed by S-(hydroxymethyl)glutathione dehydrogenase / alcohol dehydrogenase: H9K76_07255.
  (2-Naphthyl)methanol => 2-Naphthaldehyde. (2-Naphthyl)methanol + NAD+ <=> 2-Naphthaldehyde + NADH + H+ (R06927, EC 1.1.1.1). Catalysed by S-(hydroxymethyl)glutathione dehydrogenase / alcohol dehydrogenase: H9K76_07255.

This pathway is Degradation of aromatic compounds - Diaphorobacter ruginosibacter.
KEGG pathway drg01220
Class: Pathway map

Microorganisms are known to be capable of degrading diverse chemical substances including man-made chemicals in the environment that are mostly aromatic compounds. This diagram illustrates combination patterns of reaction modules for biodegradation of aromatic compounds, consisting of three main types of ring dihydroxylation modules, followed by meta- or ortho-cleavage modules, together with an optional preprocessing module for converting methyl group to carboxyl group on the aromatic ring.

Modules complete in this genome:
  Homoprotocatechuate degradation, homoprotocatechuate => 2-oxohept-3-enedioate (M00533)
  Benzene degradation, benzene => catechol (M00548)
  Catechol ortho-cleavage, catechol => 3-oxoadipate (M00568)
  Catechol meta-cleavage, catechol => acetyl-CoA / 4-methylcatechol => propanoyl-CoA (M00569)
